One subsystem of 1362_or_mb1_mdr_rdr_dp_mb2_lib_bz_fix (JorgeAEP/JorgeEspejel_MasterThesis), a genome-scale metabolic model of an organism or community that the file does not name: 6 reactions and 2 genes.
The model file names no subsystems; reactions are grouped by the subsystem or pathway that their identifiers have in BiGG, VMH, KEGG or MetaCyc, so a group may be only a fragment of its pathway.

- Nicotinate + 0.5 O2 → 6-Hydroxynicotinate in the cytosol. Nicotinic acid 6 Hydroxylase, encoded by EBJKAJ_00450 and EBJKAJ_01647.
- 6-Hydroxynicotinate + 2 H+ + NADH + O2 → CO2 + 2,5-Dihydroxypyridine + H2O + NAD+ in the cytosol. 6 hydroxynicotinic acid monooxygenase (EC 1.14.13.114), no gene assigned.
- 2,5-Dihydroxypyridine + O2 → H+ + N-Formyl maleamic acid in the cytosol. 2 5 dihydroxypyridine dioxygenase (EC 1.13.11.9), no gene assigned.
- H2O + N-Formyl maleamic acid → Formate + H+ + Maleamate in the cytosol. N Formyl maleate deformylase (EC 3.5.1.106), no gene assigned.
- H2O + Maleamate → Maleate + Ammonium in the cytosol. Pyrazinamidase (EC 3.5.1.107), no gene assigned.
- Maleate ⇌ Fumarate in the cytosol. Maleate cis trans isomerase (EC 5.2.1.1), no gene assigned.

Subsystem: Aromatic Compounds Degradation, Nicotinic acid pathway